1472761.0 (lanl/friendlyNets): genome-scale metabolic model of Enorma massiliensis
File 1472761.0.xml in the GitHub repository lanl/friendlyNets.

The model has 908 reactions, 875 metabolites and 524 genes. Metabolites by compartment: cytosol 791, extracellular space 84.
The model file names no subsystems; reactions are grouped by the subsystem or pathway that their identifiers have in BiGG, VMH, KEGG or MetaCyc, so a group may be only a fragment of its pathway.

Subsystems (reactions, genes):
- Reactions with no subsystem: 213, 159
- Transport: 91, 85
- Exchange and demand reactions: 87, 0
- Purine metabolism: 61, 35
- Pyrimidine metabolism: 40, 27
- Fatty acid biosynthesis: 24, 9
- Glycine, serine and threonine metabolism: 18, 15
- Cysteine and methionine metabolism: 15, 11
- Glycolysis / Gluconeogenesis: 14, 19
- Arginine and proline metabolism: 14, 11
- Porphyrin and chlorophyll metabolism: 14, 1
- Galactose metabolism: 14, 19
- Lysine biosynthesis: 13, 10
- Phenylalanine, tyrosine and tryptophan biosynthesis: 12, 10
- Alanine, aspartate and glutamate metabolism: 12, 16
- Terpenoid backbone biosynthesis: 12, 6
- Pantothenate and CoA biosynthesis: 11, 8
- Nicotinate and nicotinamide metabolism: 11, 8
- Amino sugar and nucleotide sugar metabolism: 11, 12
- Ubiquinone and other terpenoid-quinone biosynthesis: 11, 3
- Folate biosynthesis: 10, 7
- Histidine metabolism: 10, 10
- Valine, leucine and isoleucine biosynthesis: 10, 8
- Pentose phosphate pathway: 10, 10
- One carbon pool by folate: 9, 6
- biotin biosynthesis I: 9, 3
- Starch and sucrose metabolism: 8, 10
- Thiamine metabolism: 8, 5
- Pyruvate metabolism: 8, 12
- Peptidoglycan biosynthesis: 7, 5
- Streptomycin biosynthesis: 6, 6
- Biotin metabolism: 6, 1
- Vitamin B6 metabolism: 6, 5
- Fructose and mannose metabolism: 5, 8
- Propanoate metabolism: 5, 6
- Methane metabolism: 4, 5
- Pentose and glucuronate interconversions: 3, 3
- Glycerolipid metabolism: 3, 3
- Glycerophospholipid metabolism: 3, 1
- Carbon fixation in photosynthetic organisms: 3, 5
- Valine, leucine and isoleucine degradation: 3, 1
- superpathway of chorismate metabolism: 3, 1
- D-Glutamine and D-glutamate metabolism: 3, 3
- Sulfur metabolism: 3, 1
- Citrate cycle (TCA cycle): 3, 2
- ubiquinol-8 biosynthesis (eukaryotic): 3, 0
- glycine biosynthesis II: 3, 0
- Taurine and hypotaurine metabolism: 2, 2
- Phenylalanine metabolism: 2, 4
- Riboflavin metabolism: 2, 1
- Butanoate metabolism: 2, 2
- Glutathione metabolism: 2, 3
- ATP biosynthesis: 2, 8
- D-Alanine metabolism: 2, 3
- aerobic respiration I (cytochrome c): 2, 1
- enterobacterial common antigen biosynthesis: 2, 2
- long-chain fatty acid activation: 2, 1
- L-methionine biosynthesis I: 2, 0
- sulfide oxidation III (persulfide dioxygenase): 2, 0
- 2-aminoethylphosphonate degradation III: 2, 0
- S-adenosyl-L-methionine cycle I: 1, 1
- (aminomethyl)phosphonate degradation: 1, 1
- Steroid hormone biosynthesis: 1, 2
- L-lysine biosynthesis I: 1, 1
- 2-deoxy-D-glucose 6-phosphate degradation: 1, 1
- Aminoacyl-tRNA biosynthesis: 1, 1
- rubber biosynthesis: 1, 1
- glycerol degradation V: 1, 1
- superpathway of methylglyoxal degradation: 1, 1
- Glyoxylate and dicarboxylate metabolism: 1, 2
- Benzoate degradation: 1, 2
- Aminobenzoate degradation: 1, 1
- Lipopolysaccharide biosynthesis: 1, 1
- 9-decynoate biosynthesis: 1, 1
- sedoheptulose bisphosphate bypass: 1, 1
- thiamine diphosphate biosynthesis I (E. coli): 1, 1
- methylerythritol phosphate pathway I: 1, 1
- UDP-N-acetyl-beta-L-fucosamine biosynthesis: 1, 1
- glycogen degradation I: 1, 2
- Nitrogen metabolism: 1, 0
- Lysine degradation: 1, 0
- Tryptophan metabolism: 1, 0
- L-lysine degradation VII: 1, 0
- poly(ribitol phosphate) wall teichoic acid biosynthesis I (B. subtilis): 1, 0
- Synthesis and degradation of ketone bodies: 1, 0
- pyridoxal 5'-phosphate biosynthesis II: 1, 0
- L-histidine degradation V: 1, 0
- mixed acid fermentation: 1, 0
- L-cysteine degradation II: 1, 0
- sulfur oxidation II (Fe+3-dependent): 1, 0

Biomass reaction biomass: 0.00719528 Siroheme + 0.00719528 Calomide + 0.0544956 L-Tryptophan + 0.0251172 Phosphatidylglycerol dioctadecanoyl + 0.00309563 Stearoyllipoteichoic acid (n=24), linked, glucose substituted + 0.0251172 phosphatidylethanolamine dioctadecanoyl + 0.00719528 Heme + 0.0251172 Stearoylcardiolipin (B. subtilis) + 0.00309563 tcam + 0.00719528 GSH + 0.00719528 Zn2+ + 0.00309563 Stearoyllipoteichoic acid (n=24), linked, D-alanine substituted + 0.00719528 Cl- + 0.0116907 dGTP + 0.00719528 S-Adenosyl-L-methionine + 0.409331 Glycine + 0.176189 L-Phenylalanine + RNA transcription + Protein biosynthesis + 0.161028 L-Proline + 0.00719528 Mn2+ + 0.00719528 Tetrahydrofolate + 0.00719528 FAD + 0.0151845 TTP + 0.0424026 GTP + 0.00309563 glycerol teichoic acid (n=45), linked, unsubstituted + 0.11104 L-Tyrosine + 0.186842 L-Threonine + 0.00309563 Stearoyllipoteichoic acid (n=24), linked, unsubstituted + 0.267561 L-Alanine + 0.00719528 Sulfate + 0.0261242 CTP + 0.261005 L-Glutamine + 41.2914 ATP + 0.00719528 NADP + 0.056954 L-Cysteine + 0.00719528 Fe2+ + 0.00719528 BIOT + 0.193398 L-Arginine + 0.00719528 Putrescine + 0.34746 L-Leucine + 0.00719528 UDP-N-acetylglucosamine + 0.00719528 CoA + 0.00719528 ACP + 0.00719528 Spermidine + 0.00309563 Stearoyllipoteichoic acid (n=24), linked, N-acetyl-D-glucosamine + 0.148326 L-Aspartate + 0.00719528 TPP + 0.00309563 glycerol teichoic acid (n=45), linked, D-ala substituted + 0.00719528 Mg + 0.00309563 Bactoprenyl diphosphate + 0.00719528 NAD + DNA replication + 0.261005 L-Glutamate + 0.00309563 Peptidoglycan polymer (n subunits) + 0.0151845 dATP + 0.00719528 FMN + 0.00719528 Ca2+ + 0.00719528 K+ + 0.216753 L-Serine + 0.00719528 Menaquinone 8 + 0.307716 L-Valine + 0.148326 L-Asparagine + 41.257 H+ + 0.0819482 L-Histidine + 0.113498 L-Methionine + 0.0116907 dCTP + 0.00719528 Riboflavin + 0.270429 L-Isoleucine + 0.0282247 UTP + 0.00719528 5-Methyltetrahydrofolate + 0.00719528 fe3 + 0.323695 L-Lysine + 0.00719528 10-Formyltetrahydrofolate + 0.00309563 glycerol teichoic acid (n=45), linked, glucose substituted + 0.00719528 Ubiquinone-8 + 0.00719528 Co2+ + 0.00719528 Cu2+ + 0.00719528 Pyridoxal phosphate + 0.00719528 2-Demethylmenaquinone 8 => 0.00719528 Cobinamide + 0.00719528 Dimethylbenzimidazole + Biomass + 41.2498 Phosphate + 0.00719528 apo-ACP + 41.257 ADP + 0.0123825 Peptidoglycan polymer (n-1 subunits) + 45.354 H2O + 0.184897 PPi